Cardiolipin Biosynthesis CL(i-15:0/i-15:0/16:0/16:0) (PW450641)

Organism: Homo sapiens
Category: Metabolic

Summary:
Cardiolipin (CL) is an important component of the inner mitochondrial membrane where it constitutes about 20% of the total lipid composition. It is essential for the optimal function of numerous enzymes that are involved in mitochondrial energy metabolism (Wikipedia). Cardiolipin biosynthesis occurs mainly in the mitochondria, but there also exists an alternative synthesis route for CDP-diacylglycerol that takes place in the endoplasmic reticulum. This second route may supplement this pathway. All membrane-localized enzymes are coloured dark green in the image. First, dihydroxyacetone phosphate (or glycerone phosphate) from glycolysis is used by the cytosolic enzyme glycerol-3-phosphate dehydrogenase [NAD(+)] to synthesize sn-glycerol 3-phosphate. Second, the mitochondrial outer membrane enzyme glycerol-3-phosphate acyltransferase esterifies an acyl-group to the sn-1 position of sn-glycerol 3-phosphate to form 1-acyl-sn-glycerol 3-phosphate (lysophosphatidic acid or LPA). Third, the enzyme 1-acyl-sn-glycerol-3-phosphate acyltransferase converts LPA into phosphatidic acid (PA or 1,2-diacyl-sn-glycerol 3-phosphate) by esterifying an acyl-group to the sn-2 position of the glycerol backbone. PA is then transferred to the inner mitochondrial membrane to continue cardiolipin synthesis. Fourth, magnesium-dependent phosphatidate cytidylyltransferase catalyzes the conversion of PA into CDP-diacylglycerol. Fifth, CDP-diacylglycerol--glycerol-3-phosphate 3-phosphatidyltransferase synthesizes phosphatidylglycerophosphate (PGP). Sixth, phosphatidylglycerophosphatase and protein-tyrosine phosphatase dephosphorylates PGP to form phosphatidylglycerol (PG). Last, cardiolipin synthase catalyzes the synthesis of cardiolipin by transferring a phosphatidyl group from a second CDP-diacylglycerol to PG. It requires a divalent metal cation cofactor.

Proteins:
Glycerol-3-phosphate dehydrogenase [NAD(+)], cytoplasmic (GPD1, P21695); 1-Acyl-sn-glycerol-3-phosphate acyltransferase epsilon (AGPAT5, Q9NUQ2); Phosphatidate cytidylyltransferase 2 (CDS2, O95674); CDP-diacylglycerol--glycerol-3-phosphate 3-phosphatidyltransferase, mitochondrial (PGS1, Q32NB8); Phosphatidylglycerophosphatase and protein-tyrosine phosphatase 1 (PTPMT1, Q8WUK0); Cardiolipin synthase (CRLS1, Q9UJA2); Glycerol-3-phosphate acyltransferase

Genes in the diagram:
GPAM

Metabolites:
CDP-DG(16:0/16:0); CDP-DG(i-15:0/i-15:0); Coenzyme A; Cytidine monophosphate; Cytidine triphosphate; Dihydroxyacetone phosphate; Glycerol 3-phosphate; Hydrogen Ion; Isopentadecanoyl-CoA; LysoPA(i-15:0/0:0); NAD; NADH; PA(i-15:0/i-15:0); PG(16:0/16:0); Phosphate; Pyrophosphate; Water

Reactions among these elements:
1. Dihydroxyacetone phosphate + NADH => Glycerol 3-phosphate + NAD; catalyst: Glycerol-3-phosphate dehydrogenase [NAD(+)], cytoplasmic (GPD1)
2. Isopentadecanoyl-CoA + Glycerol 3-phosphate => Coenzyme A + LysoPA(i-15:0/0:0); catalyst: Glycerol-3-phosphate acyltransferase

References:
PMID 16678169, PMID 21173190, PMID 22409430, PMID 16460752